One subsystem of Path2Models BMID000000141279, a genome-scale metabolic model of Melissococcus plutonius (strain DAT561): 1 reaction and 1 gene.
The model assigns no subsystems; reactions are grouped by the KEGG pathway of their KEGG reaction, so a group may be only a fragment of its pathway. Arrows are two-way because the pipeline did not curate directions.

1. dTDPglucose 4,6-hydro-lyase, EC 4.2.1.46
   H2O + dTDP-4-dehydro-6-deoxy-alpha-D-glucose <=> dTDP-alpha-D-glucose  (intracellular)
   Genes: MPD5_1133

Subsystem: Biosynthesis of vancomycin group antibiotics